Carbohydrates and related molecules in an organism or community that the file does not name
Subsystem of SRR9275333.asm1 (Gibbons-Lab/2021_microbiome_course_data), a genome-scale metabolic model of an organism or community that the file does not name. It holds 10 reactions and 6 genes.
The model file names no subsystems; reactions are grouped by the subsystem or pathway that their identifiers have in BiGG, VMH, KEGG or MetaCyc, so a group may be only a fragment of its pathway.

1. Aldehyde dehydrogenase  propanal  NAD (ALDD3)
   H2O + Nicotinamide adenine dinucleotide + Propanal → 2 H+ + Nicotinamide adenine dinucleotide - reduced + Propionate (n-C3:0)  (cytosol)
   Genes: k141_60_166

2. Aldehyde dehydrogenase  aminoacetaldehyde  NAD (ALDD31_1)
   Aminoacetaldehyde C2H5NO + H2O + Nicotinamide adenine dinucleotide → Glycine + 2 H+ + Nicotinamide adenine dinucleotide - reduced  (cytosol)
   Genes: k141_60_166

3. Aldehyde dehydrogenase  methylmalonate semialdehyde  NAD (ALDD4x)
   H2O + S Methylmalonate semialdehyde + Nicotinamide adenine dinucleotide → 2 H+ + Methylmalonate + Nicotinamide adenine dinucleotide - reduced  (cytosol)
   Genes: k141_60_166

4. Aldehyde dehydrogenase  hexanal  NAD (ALDD6), EC 1.2.1.3, 1.2.1.36, 1.2.1.48, 1.2.1.5
   H2O + Hexanal + Nicotinamide adenine dinucleotide → 2 H+ + Hexanoate (n-C6:0) + Nicotinamide adenine dinucleotide - reduced  (cytosol)
   Genes: k141_60_166

5. Arabinose reductase (ARABRr), EC 1.1.1.2, 1.1.1.21
   L-Arabinose + H+ + Nicotinamide adenine dinucleotide phosphate - reduced ⇌ L Arabinitol + Nicotinamide adenine dinucleotide phosphate  (cytosol)
   Genes: k141_42_152

6. FORAMD, EC 3.5.1.49
   Formamide + H2O → Formate + Ammonium  (cytosol)
   Genes: k141_28_47

7. Alpha N arabinofuranosidase (LAAF)
   Alpha L Arabinan + 3 H2O → 3 L-Arabinose  (extracellular space)
   Genes: k141_23_18

8. Methyl cis aconitase (MCA)
   2-Methylcitrate ⇌ Methylisocitrate  (cytosol)

9. Maltodextrin glucosidase  dextrin (MLTG6)
   Dextrin + 2 H2O → 2 D-Glucose  (cytosol)
   Genes: k141_66_3

10. Tartrate decarboxylase (TARTDC), EC 4.1.1.73
   H+ + L-tartrate → CO2 + (R)-Glycerate  (cytosol)
   Genes: k141_56_38

Genes: k141_60_166, k141_42_152, k141_28_47, k141_23_18, k141_66_3, k141_56_38